Kiwi (AsaLap/PlantGEMs): Vitamin B6 metabolism
Organism: an organism or community that the file does not name
5 reactions and 6 genes.

1. pfkB type carbohydrate kinase protein family (R00174_c), EC 2.7.1.35
   Pyridoxal + ATP_c → Pyridoxal phosphate + ADP_c  (cytosol)
   Genes: PSS01774

2. pfkB type carbohydrate kinase protein family (R01909_c), EC 2.7.1.35
   Pyridoxine + ATP_c → Pyridoxine phosphate + ADP_c  (cytosol)
   Genes: PSS01774

3. pfkB type carbohydrate kinase protein family (R02493_c), EC 2.7.1.35
   Pyridoxamine + ATP_c → Pyridoxamine phosphate + ADP_c  (cytosol)
   Genes: PSS01774

4. phosphoserine aminotransferase, putative (R05085_c), EC 2.6.1.52
   O-Phospho-4-hydroxy-L-threonine + 2-Oxoglutarate_c ⇌ 2-Oxo-3-hydroxy-4-phosphobutanoate + L-Glutamate_c  (cytosol)
   Genes: PSS00422 or PSS29954 or PSS00422 or PSS29954

5. threonine synthase, putative (R05086_c), EC 4.2.3.1
   O-Phospho-4-hydroxy-L-threonine + H2O_c → 4-Hydroxy-L-threonine + Orthophosphate_c  (cytosol)
   Genes: PSS07329 or PSS18087 or PSS02001 or PSS07329 or PSS18087 or PSS02001